SRR9220271.asm1 (Gibbons-Lab/2021_microbiome_course_data): Cell Envelope Biosynthesis
Organism: an organism or community that the file does not name
41 reactions and 26 genes.
The model file names no subsystems; reactions are grouped by the subsystem or pathway that their identifiers have in BiGG, VMH, KEGG or MetaCyc, so a group may be only a fragment of its pathway.

1. 3-hydroxyacyl-[acyl-carrier-protein] dehydratase (n-C8:0) (3HAD80), EC 2.3.1.-, 2.3.1.85, 2.3.1.86, 4.2.1.58, 4.2.1.59, 4.2.1.61
   (R)-3-Hydroxyoctanoyl-[acyl-carrier protein] → H2O + Trans-Oct-2-enoyl-[acyl-carrier protein]  (cytosol)
   Genes: k141_27_159

2. Enoyl-[acyl-carrier-protein] reductase (NADH) (n-C8:0) (EAR80x), EC 2.3.1.-
   H+ + NADH + Trans-Oct-2-enoyl-[acyl-carrier protein] → NAD+ + Octanoyl-ACP (n-C8:0ACP)  (cytosol)
   Genes: k141_14_28

3. Fatty-acyl-ACP hydrolase (FA80ACPHi), EC 3.1.2.21
   H2O + Octanoyl-ACP (n-C8:0ACP) → Acyl carrier protein + H+ + Octanoate (n-C8:0)  (cytosol)

4. Acyl-[acyl-carrier-protein] synthetase  (n-C14:1) (AACPS2), EC 6.2.1.20
   Acyl carrier protein + ATP + Tetradecenoate (n-C14:1) → AMP + Diphosphate + Cis-tetradec-7-enoyl-[acyl-carrier protein] (n-C14:1)  (cytosol)
   Genes: k141_52_35

5. Acyl-[acyl-carrier-protein] synthetase  (n-C16:1) (AACPS4)
   Acyl carrier protein + ATP + Hexadecenoate (n-C16:1) → AMP + Cis-hexadec-9-enoyl-[acyl-carrier protein] (n-C16:1) + Diphosphate  (cytosol)
   Genes: k141_52_35

6. Acyl-[acyl-carrier-protein] synthetase  (n-C12:0) (AACPS7), EC 6.2.1.
   Acyl carrier protein + ATP + Dodecanoate (n-C12:0) → AMP + Dodecanoyl-ACP (n-C12:0ACP) + Diphosphate  (cytosol)
   Genes: k141_52_35

7. Acyl-[acyl-carrier-protein] synthetase  (n-C8:0) (AACPS9), EC 6.2.1.
   Acyl carrier protein + ATP + Octanoate (n-C8:0) → AMP + Octanoyl-ACP (n-C8:0ACP) + Diphosphate  (cytosol)
   Genes: k141_52_35

8. Enoyl-[acyl-carrier-protein] reductase (NADPH) (n-C8:0) (EAR80y), EC 2.3.1.86
   H+ + NADPH + Trans-Oct-2-enoyl-[acyl-carrier protein] → NADP+ + Octanoyl-ACP (n-C8:0ACP)  (cytosol)
   Genes: k141_14_28

9. D-alanine-D-alanine ligase (reversible) (ALAALAr), EC 6.3.2.4
   2 D-Alanine + ATP ⇌ ADP + D-Alanyl-D-alanine + H+ + Phosphate  (cytosol)
   Genes: k141_55_117

10. UDP-N-acetylmuramoyl-L-alanyl-D-glutamyl-meso-2,6-diaminopimeloyl-D-alanyl-D-alanine synthetase (UGMDDS), EC 6.3.2.10
   D-Alanyl-D-alanine + ATP + UDP-N-acetylmuramoyl-L-alanyl-D-gamma-glutamyl-meso-2,6-diaminopimelate → ADP + H+ + Phosphate + UDP-N-acetylmuramoyl-L-alanyl-D-glutamyl-meso-2,6-diaminopimeloyl-D-alanyl-D-alanine  (cytosol)
   Genes: k141_55_116

11. Phospho-N-acetylmuramoyl-pentapeptide-transferase (meso-2,6-diaminopimelate) (PAPPT3), EC 2.7.8.13
   Undecaprenyl phosphate + UDP-N-acetylmuramoyl-L-alanyl-D-glutamyl-meso-2,6-diaminopimeloyl-D-alanyl-D-alanine → Undecaprenyl-diphospho-N-acetylmuramoyl-L-alanyl-D-glutamyl-meso-2,6-diaminopimeloyl-D-alanyl-D-alanine + UMP  (cytosol)
   Genes: k141_27_51

12. UDP-N-acetylglucosamine-N-acetylmuramyl-(pentapeptide)pyrophosphoryl-undecaprenol N-acetylglucosamine transferase (UAGPT3), EC 2.4.1.227
   UDP-N-acetyl-D-glucosamine + Undecaprenyl-diphospho-N-acetylmuramoyl-L-alanyl-D-glutamyl-meso-2,6-diaminopimeloyl-D-alanyl-D-alanine → H+ + Undecaprenyl-diphospho-N-acetylmuramoyl-(N-acetylglucosamine)-L-ala-D-glu-meso-2,6-diaminopimeloyl-D-ala-D-ala + UDP  (cytosol)
   Genes: k141_27_53

13. Fatty-acid-CoA ligase (dodecanoate transport via vectoral Co-A coupling) (FACOAL120t2pp)
   ATP [cytosol] + CoA [cytosol] + Dodecanoate (n-C12:0) [periplasm] + H+ [periplasm] → AMP [cytosol] + Dodecanoyl-CoA (n-C12:0CoA) [cytosol] + H+ [cytosol] + Diphosphate [cytosol]
   Genes: k141_14_186 or k141_27_9

14. Fatty-acid-CoA thioesterase (dodecanoate) (FACOAE120), EC 3.1.2.2
   Dodecanoyl-CoA (n-C12:0CoA) + H2O → CoA + Dodecanoate (n-C12:0) + H+  (cytosol)

15. Fatty-acid-CoA ligase (tetradecanoate transport via vectoral Co-A coupling) (FACOAL140t2pp)
   ATP [cytosol] + CoA [cytosol] + H+ [periplasm] + Tetradecanoate (n-C14:0) [periplasm] → AMP [cytosol] + H+ [cytosol] + Diphosphate [cytosol] + Tetradecanoyl-CoA (n-C14:0CoA) [cytosol]
   Genes: k141_14_186 or k141_27_9

16. Fatty-acid-CoA thioesterase (tetradecanoate) (FACOAE140), EC 3.1.2.2
   H2O + Tetradecanoyl-CoA (n-C14:0CoA) → CoA + H+ + Tetradecanoate (n-C14:0)  (cytosol)

17. Fatty-acid-CoA ligase (tetradecenoate transport via vectoral Co-A coupling) (FACOAL141t2pp)
   ATP [cytosol] + CoA [cytosol] + H+ [periplasm] + Tetradecenoate (n-C14:1) [periplasm] → AMP [cytosol] + H+ [cytosol] + Diphosphate [cytosol] + Tetradecenoyl-CoA (n-C14:1CoA) [cytosol]
   Genes: k141_14_186 or k141_27_9

18. Fatty-acid-CoA thioesterase (tetradecenoate) (FACOAE141)
   H2O + Tetradecenoyl-CoA (n-C14:1CoA) → CoA + H+ + Tetradecenoate (n-C14:1)  (cytosol)

19. Fatty-acid-CoA ligase (hexadecanoate transport via vectoral Co-A coupling) (FACOAL160t2pp)
   ATP [cytosol] + CoA [cytosol] + H+ [periplasm] + Hexadecanoate (n-C16:0) [periplasm] → AMP [cytosol] + H+ [cytosol] + Palmitoyl-CoA (n-C16:0CoA) [cytosol] + Diphosphate [cytosol]
   Genes: k141_14_186 or k141_27_9

20. Fatty-acid-CoA thioesterase (hexadecanoate) (FACOAE160), EC 3.1.2.2, 3.1.2.22
   H2O + Palmitoyl-CoA (n-C16:0CoA) → CoA + H+ + Hexadecanoate (n-C16:0)  (cytosol)

21. Fatty-acid-CoA ligase (hexadecenoate transport via vectoral Co-A coupling) (FACOAL161t2pp)
   ATP [cytosol] + CoA [cytosol] + H+ [periplasm] + Hexadecenoate (n-C16:1) [periplasm] → AMP [cytosol] + H+ [cytosol] + Hexadecenoyl-CoA (n-C16:1CoA) [cytosol] + Diphosphate [cytosol]
   Genes: k141_14_186 or k141_27_9

22. Fatty-acid-CoA thioesterase (hexadecenoate) (FACOAE161)
   H2O + Hexadecenoyl-CoA (n-C16:1CoA) → CoA + H+ + Hexadecenoate (n-C16:1)  (cytosol)

23. Fatty-acid-CoA ligase (octadecanoate transport via vectoral Co-A coupling) (FACOAL180t2pp)
   ATP [cytosol] + CoA [cytosol] + H+ [periplasm] + Octadecanoate (n-C18:0) [periplasm] → AMP [cytosol] + H+ [cytosol] + Diphosphate [cytosol] + Stearoyl-CoA (n-C18:0CoA) [cytosol]
   Genes: k141_14_186 or k141_27_9

24. Fatty-acid-CoA thioesterase (octadecanoate) (FACOAE180), EC 3.1.2.2
   H2O + Stearoyl-CoA (n-C18:0CoA) → CoA + H+ + Octadecanoate (n-C18:0)  (cytosol)

25. Fatty-acid-CoA ligase (octadecenoate transport via vectoral Co-A coupling) (FACOAL181t2pp)
   ATP [cytosol] + CoA [cytosol] + H+ [periplasm] + Octadecenoate (n-C18:1) [periplasm] → AMP [cytosol] + H+ [cytosol] + Octadecenoyl-CoA (n-C18:1CoA) [cytosol] + Diphosphate [cytosol]
   Genes: k141_14_186 or k141_27_9

26. Fatty-acid-CoA thioesterase (octadecenoate) (FACOAE181)
   H2O + Octadecenoyl-CoA (n-C18:1CoA) → CoA + H+ + Octadecenoate (n-C18:1)  (cytosol)

27. Fatty-acid-CoA ligase (hexanoate transport via vectoral Co-A coupling) (FACOAL60t2pp)
   ATP [cytosol] + CoA [cytosol] + H+ [periplasm] + Hexanoate (n-C6:0) [periplasm] → AMP [cytosol] + H+ [cytosol] + Hexanoyl-CoA (n-C6:0CoA) [cytosol] + Diphosphate [cytosol]
   Genes: k141_14_186 or k141_27_9

28. Glucosamine-1-phosphate N-acetyltransferase (G1PACT), EC 2.3.1.157, 2.3.1.4
   Acetyl-CoA + D-Glucosamine 1-phosphate → N-Acetyl-D-glucosamine 1-phosphate + CoA + H+  (cytosol)
   Genes: k141_53_97

29. UDP-N-acetylglucosamine diphosphorylase (UAGDP), EC 2.7.7.23
   N-Acetyl-D-glucosamine 1-phosphate + H+ + UTP → Diphosphate + UDP-N-acetyl-D-glucosamine  (cytosol)
   Genes: k141_53_97

30. UDP-N-acetylglucosamine 1-carboxyvinyltransferase (UAGCVT), EC 2.5.1.7
   Phosphoenolpyruvate + UDP-N-acetyl-D-glucosamine → Phosphate + UDP-N-acetyl-3-O-(1-carboxyvinyl)-D-glucosamine  (cytosol)
   Genes: k141_3_159 or k141_3_37

31. UDP-N-acetylenolpyruvoylglucosamine reductase (UAPGR), EC 1.3.1.98
   H+ + NADPH + UDP-N-acetyl-3-O-(1-carboxyvinyl)-D-glucosamine → NADP+ + UDP-N-acetylmuramate  (cytosol)
   Genes: k141_39_13

32. UDP-N-acetylmuramoyl-L-alanine synthetase (UAMAS), EC 6.3.2.8
   L-Alanine + ATP + UDP-N-acetylmuramate → ADP + H+ + Phosphate + UDP-N-acetylmuramoyl-L-alanine  (cytosol)
   Genes: k141_9_22

33. UDP-N-acetylmuramoyl-L-alanyl-D-glutamate synthetase (UAMAGS), EC 6.3.2.9
   ATP + D-Glutamate + UDP-N-acetylmuramoyl-L-alanine → ADP + H+ + Phosphate + UDP-N-acetylmuramoyl-L-alanyl-D-glutamate  (cytosol)
   Genes: k141_27_52

34. UDP-N-acetylmuramoyl-L-alanyl-D-glutamyl-meso-2,6-diaminopimelate synthetase (UAAGDS), EC 6.3.2.13
   Meso-2,6-Diaminoheptanedioate + ATP + UDP-N-acetylmuramoyl-L-alanyl-D-glutamate → ADP + H+ + Phosphate + UDP-N-acetylmuramoyl-L-alanyl-D-gamma-glutamyl-meso-2,6-diaminopimelate  (cytosol)
   Genes: k141_42_24 or k141_55_116

35. UTP-glucose-1-phosphate uridylyltransferase (irreversible) (GALUi), EC 2.7.7.64, 2.7.7.9
   D-Glucose 1-phosphate + H+ + UTP → Diphosphate + UDPglucose  (cytosol)
   Genes: k141_27_87 or k141_3_6 or k141_60_151 or (k141_3_6 and k141_60_151)

36. Glutamine-fructose-6-phosphate transaminase (GF6PTA), EC 2.6.1.16
   D-Fructose 6-phosphate + L-Glutamine → D-Glucosamine 6-phosphate + L-Glutamate  (cytosol)
   Genes: k141_60_144 or k141_9_89

37. Phosphoglucosamine mutase (PGAMT), EC 5.4.2.10
   D-Glucosamine 1-phosphate ⇌ D-Glucosamine 6-phosphate  (cytosol)
   Genes: k141_9_92

38. Glutamate racemase (GLUR), EC 5.1.1.3
   D-Glutamate ⇌ L-Glutamate  (cytosol)
   Genes: k141_14_22

39. Myo-inositol 1-phosphatase (MI1PP), EC 3.1.3.25
   H2O + 1D-myo-Inositol 1-phosphate → Myo-Inositol + Phosphate  (cytosol)
   Genes: k141_29_8

40. Undecaprenyl-diphosphatase (UDCPDP)
   H2O + Undecaprenyl diphosphate → H+ + Phosphate + Undecaprenyl phosphate  (cytosol)
   Genes: k141_29_30 or k141_42_15

41. Undecaprenyl-diphosphatase (periplasm) (UDCPDPex)
   H2O + Undecaprenyl diphosphate → H+ + Phosphate + Undecaprenyl phosphate  (extracellular space)
   Genes: k141_29_30

Genes: k141_27_159, k141_52_35, k141_55_117, k141_14_28, k141_14_186, k141_27_9, k141_53_97, k141_27_87, k141_3_6, k141_60_151, k141_60_144, k141_9_89, k141_14_22, k141_29_8, k141_27_51, k141_9_92, k141_42_24, k141_55_116, k141_3_159, k141_3_37, k141_27_53, k141_27_52, k141_9_22, k141_39_13, k141_29_30, k141_42_15